# Toluene degradation - Achromobacter sp. JD417
KEGG pathway achj00623
Organism: Achromobacter sp. JD417 (Prokaryotes > Bacteria > Betaproteobacteria > Achromobacter)
Genes are placed on KEGG's reference pathway by orthology. The organism may not use every step.
Only part of this genome's gene assignments is listed here.
Class: Metabolism > Xenobiotics biodegradation and metabolism

Reactions:
Benzylsuccinate => Benzylsuccinyl-CoA. Benzylsuccinate + Succinyl-CoA <=> Benzylsuccinyl-CoA + Succinate (R05588, EC 2.8.3.15). Catalysed by benzylsuccinate CoA-transferase BbsE subunit: LN047_19415.
4-Methylcatechol => 3-Methyl-cis,cis-hexadienedioate. 4-Methylcatechol + Oxygen <=> 3-Methyl-cis,cis-hexadienedioate (R05299, EC 1.13.11.1). Catalysed by catechol 1,2-dioxygenase: catA (LN047_23260).
3-Methyl-cis,cis-hexadienedioate => 4-Methylmuconolactone. 4-Methylmuconolactone <=> 3-Methyl-cis,cis-hexadienedioate (R05300, EC 5.5.1.1). Catalysed by muconate cycloisomerase: LN047_23265.
3-Methyl-cis,cis-hexadienedioate <=> 3-Methylmuconolactone (R09229, EC 5.5.1.1). Catalysed by muconate cycloisomerase: LN047_23265.
3-Chloro-2-methyldienelactone => 3-Chloro-2-methylmaleylacetate. 3-Chloro-2-methyldienelactone + H2O <=> 3-Chloro-2-methylmaleylacetate (R09220, EC 3.1.1.45). Catalysed by carboxymethylenebutenolidase: LN047_07670, LN047_22160.
2-Chloro-5-methyl-cis-dienelactone => 2-Chloro-5-methylmaleylacetate. 2-Chloro-5-methyl-cis-dienelactone + H2O <=> 2-Chloro-5-methylmaleylacetate (R09222, EC 3.1.1.45). Catalysed by carboxymethylenebutenolidase: LN047_07670, LN047_22160.
